Histidine metabolism in Klebsiella oxytoca 10 5248
Subsystem of AGORA2 Klebsiella oxytoca 10 5248, a genome-scale metabolic model of Klebsiella oxytoca 10 5248, version 2.01. It holds 16 reactions and 14 genes.
Reactions are grouped by the subsystem they have in other AGORA2 strains.

reaction | equation | compartment | EC | gene rule | PMID
ATPPRT: ATP phosphoribosyltransferase | ATP + 5-Phospho-alpha-D-ribose 1-diphosphate => Diphosphate + 1-(5-Phosphoribosyl)-ATP | cytoplasm | 2.4.2.17 | 883123.3.2979_1.peg | -
PRATPP: phosphoribosyl-ATP pyrophosphatase | H2O + 1-(5-Phosphoribosyl)-ATP => H+ + Diphosphate + 1-(5-Phosphoribosyl)-AMP | cytoplasm | 3.6.1.31 | 883123.3.2972_5_4.peg | -
PRAMPC: phosphoribosyl-AMP cyclohydrolase | H2O + 1-(5-Phosphoribosyl)-AMP => 1-(5-Phosphoribosyl)-5-[(5-phosphoribosylamino)methylideneamino]imidazole-4-carboxamide | cytoplasm | 3.5.4.19 | 883123.3.2972_5_4.peg | -
PRMICI: 1-(5-phosphoribosyl)-5-[(5-phosphoribosylamino)methylideneamino)imidazole-4-carboxamide isomerase | 1-(5-Phosphoribosyl)-5-[(5-phosphoribosylamino)methylideneamino]imidazole-4-carboxamide <=> 5-[(5-phospho-1-deoxyribulos-1-ylamino)methylideneamino]-1-(5-phosphoribosyl)imidazole-4-carboxamide | cytoplasm | 5.3.1.16 | 883123.3.2974_6.peg | -
IG3PS: Imidazole-glycerol-3-phosphate synthase | L-glutamine + 5-[(5-phospho-1-deoxyribulos-1-ylamino)methylideneamino]-1-(5-phosphoribosyl)imidazole-4-carboxamide => 5-Amino-1-(5-Phospho-D-ribosyl)imidazole-4-carboxamide + D-erythro-1-(Imidazol-4-yl)glycerol 3-phosphate + L-glutamate + H+ | cytoplasm | 2.4.2.- | 883123.3.2975_7.peg | -
IGPDH: imidazoleglycerol-phosphate dehydratase | D-erythro-1-(Imidazol-4-yl)glycerol 3-phosphate => H2O + 3-(Imidazol-4-yl)-2-oxopropyl phosphate | cytoplasm | 4.2.1.19 | 883123.3.2976_11_8.peg | -
HSTPTr: Histidinol-phosphate aminotransferase (EC 2.6.1.9) | 2-Oxoglutarate + L-Histidinol phosphate <=> L-glutamate + 3-(Imidazol-4-yl)-2-oxopropyl phosphate | cytoplasm | 2.6.1.9 | 883123.3.2977_9.peg | -
HISTP: histidinol-phosphatase | H2O + L-Histidinol phosphate => L-Histidinol + phosphate | cytoplasm | 3.1.3.15 | 883123.3.2976_11_8.peg | -
HISTD: histidinol dehydrogenase | H2O + L-Histidinol + 2 NAD+ => 3 H+ + L-histidine + 2 NADH | cytoplasm | 1.1.1.23 | 883123.3.2978_15.peg | -
HISD: Histidase | L-histidine => Ammonium + Urocanate | cytoplasm | 4.3.1.3 | HMPREF9692_RS15435 | -
URCN: Urocanase | H2O + Urocanate => 4-Imidazolone-5-propanoate | cytoplasm | 4.2.1.49 | HMPREF9692_RS15440 | -
IZPN: Imidazolonepropionase | 4-Imidazolone-5-propanoate + H2O => N-Formimidoyl-L-glutamate + H+ | cytoplasm | 3.5.2.7 | HMPREF9692_RS15455 | -
FGLU: formimidoylglutamase | N-Formimidoyl-L-glutamate + H2O + H+ => Formamide + L-glutamate | cytoplasm | 3.5.3.8 | HMPREF9692_RS15450 | -
HISTDOX: L-histidinol:NAD+ oxidoreductase | L-Histidinol + NAD+ <=> H+ + L-Histidinal + NADH | cytoplasm | - | HMPREF9692_RS06845 | -
HISTLOX: L-histidinal:NAD+ oxidoreductase | H2O + L-Histidinal + NAD+ => 2 H+ + L-histidine + NADH | cytoplasm | - | HMPREF9692_RS06845 | -
IMACTD: Imidazole Acetaldeyde Dehydrogenase | H2O + imidazole-4-acetaldehyde + NAD+ => 2 H+ + imidazol-4-ylacetate + NADH | cytoplasm | 1.2.1.3 | HMPREF9692_RS03865 or HMPREF9692_RS01740 | -

Genes: 883123.3.2979_1.peg, HMPREF9692_RS15450, HMPREF9692_RS15435, 883123.3.2978_15.peg, HMPREF9692_RS06845, 883123.3.2976_11_8.peg, 883123.3.2977_9.peg, 883123.3.2975_7.peg, HMPREF9692_RS03865, HMPREF9692_RS01740, HMPREF9692_RS15455, 883123.3.2972_5_4.peg, 883123.3.2974_6.peg, HMPREF9692_RS15440